2702.453 (emmamglass/bacterialvaginosis_interactions): genome-scale metabolic model of Gardnerella vaginalis
File 2702.453.sbml in the GitHub repository emmamglass/bacterialvaginosis_interactions.

The model has 739 reactions, 777 metabolites and 368 genes. Metabolites by compartment: cytosol 668, extracellular 109.
The model file names no subsystems; reactions are grouped by the subsystem or pathway that their identifiers have in BiGG, VMH, KEGG or MetaCyc, so a group may be only a fragment of its pathway.

Subsystems (reactions, genes):
- Exchange and demand reactions: 110, 0
- Reactions with no subsystem: 90, 39
- Transport: 63, 0
- Purine metabolism: 56, 54
- Fatty acid biosynthesis: 33, 6
- Pyrimidine metabolism: 29, 35
- Cysteine and methionine metabolism: 18, 18
- Glycolysis / Gluconeogenesis: 17, 21
- Phenylalanine, tyrosine and tryptophan biosynthesis: 14, 13
- Pentose phosphate pathway: 13, 20
- Glycine, serine and threonine metabolism: 12, 13
- One carbon pool by folate: 12, 8
- Arginine and proline metabolism: 12, 10
- Amino sugar and nucleotide sugar metabolism: 11, 8
- Pantothenate and CoA biosynthesis: 10, 6
- Folate biosynthesis: 10, 5
- Alanine, aspartate and glutamate metabolism: 10, 13
- Starch and sucrose metabolism: 9, 13
- Phenylalanine metabolism: 9, 12
- Terpenoid backbone biosynthesis: 9, 6
- Nicotinate and nicotinamide metabolism: 8, 12
- Porphyrin and chlorophyll metabolism: 8, 11
- Peptidoglycan biosynthesis: 8, 6
- Glycerophospholipid metabolism: 8, 7
- Thiamine metabolism: 7, 5
- Drug metabolism - other enzymes: 6, 6
- Glycerolipid metabolism: 5, 7
- Riboflavin metabolism: 5, 4
- Sphingolipid metabolism: 5, 2
- Vitamin B6 metabolism: 5, 3
- Lysine biosynthesis: 4, 7
- Valine, leucine and isoleucine degradation: 4, 3
- Selenocompound metabolism: 4, 10
- Streptomycin biosynthesis: 4, 4
- Propanoate metabolism: 4, 4
- Pyruvate metabolism: 4, 4
- Glyoxylate and dicarboxylate metabolism: 3, 3
- Tyrosine metabolism: 3, 3
- D-Glutamine and D-glutamate metabolism: 3, 3
- Citrate cycle (TCA cycle): 3, 4
- Carbon fixation in photosynthetic organisms: 3, 5
- Galactose metabolism: 3, 5
- Methane metabolism: 3, 3
- Taurine and hypotaurine metabolism: 3, 2
- Valine, leucine and isoleucine biosynthesis: 3, 3
- Chloroalkane and chloroalkene degradation: 3, 3
- Fructose and mannose metabolism: 3, 3
- Cyanoamino acid metabolism: 2, 1
- D-Alanine metabolism: 2, 4
- Pentose and glucuronate interconversions: 2, 2
- Aminoacyl-tRNA biosynthesis: 2, 4
- Fatty Acid Degradation: 2, 2
- Nitrogen metabolism: 2, 5
- Biotin metabolism: 2, 2
- Tryptophan metabolism: 2, 3
- Sulfur metabolism: 2, 1
- Inositol phosphate metabolism: 2, 1
- Ubiquinone and other terpenoid-quinone biosynthesis: 2, 3
- Glutathione metabolism: 2, 1
- Naphthalene degradation: 2, 1
- fructoselysine and psicoselysine degradation: 2, 0
- Carotenoid biosynthesis: 2, 0
- hypotaurine degradation: 2, 0
- pyoverdine I biosynthesis: 2, 0
- archaetidylserine and archaetidylethanolamine biosynthesis: 2, 0
- Phenylpropanoid biosynthesis: 1, 1
- Synthesis and degradation of ketone bodies: 1, 1
- Glycosphingolipid biosynthesis - ganglio series: 1, 1
- Fatty acid elongation: 1, 1
- Steroid hormone biosynthesis: 1, 1
- Butirosin and neomycin biosynthesis: 1, 2
- superpathway of seleno-compound metabolism: 1, 2
- Styrene degradation: 1, 2
- Aminobenzoate degradation: 1, 2
- ribose phosphorylation: 1, 1
- enterobacterial common antigen biosynthesis: 1, 1
- Chlorocyclohexane and chlorobenzene degradation: 1, 1
- Limonene and pinene degradation: 1, 1
- Caprolactam degradation: 1, 1
- Benzoate degradation: 1, 1
- Histidine metabolism: 1, 1
- cyanate degradation: 1, 1
- Butanoate metabolism: 1, 1
- N-Glycan biosynthesis: 1, 1
- molybdenum cofactor biosynthesis: 1, 2
- Lipopolysaccharide biosynthesis: 1, 1
- Biosynthesis of ansamycins: 1, 2
- phosphopantothenate biosynthesis III (archaebacteria): 1, 0
- indole-3-acetate degradation: 1, 0
- beta-Alanine metabolism: 1, 0
- poly(ribitol phosphate) wall teichoic acid biosynthesis I (B. subtilis): 1, 0
- L-proline biosynthesis II (from arginine): 1, 0
- L-methionine biosynthesis IV (archaea): 1, 0
- cellulose degradation I (cellulosome): 1, 0
- superpathway of phospholipid biosynthesis I (bacteria): 1, 0
- hydrogen production I: 1, 0
- nitrogen fixation I (ferredoxin): 1, 0
- 1,3-propanediol biosynthesis (engineered): 1, 0
- iron reduction and absorption: 1, 0

Biomass reaction Biomass Reaction: 0.4 Protein biosynthesis + 0.15 RNA transcription + 0.05 DNA replication + 0.05 Lipid + 0.2 Cell Wall polymer + 0.2 Cofactor Pool + 20 H2O + 20 ATP => Biomass + 20 ADP + 20 Phosphate